One subsystem of iTri101 (Robaina/cgem_galapagos), a genome-scale metabolic model of an organism or community that the file does not name: 8 reactions and 7 genes.

1. S-Adenosyl-L-methionine carboxy-lyase, EC 4.1.1.50
   H+ + S-Adenosyl-L-methionine <-> CO2 + S-Adenosylmethioninamine  (cytosol)
   Genes: Tery_2096

2. S-Methyl-5-thio-D-ribulose-1-phosphate hydro-lyase, EC 4.2.1.109
   methylthioribulose-1-phosphate <-> H2O + 2_3-diketo5-methylthio-1-phosphopentane  (cytosol)
   Genes: Tery_4305

3. MET_SUCHSER, EC 2.3.1.46
   Succinyl-CoA + L-Homoserine -> Coenzyme_A + O-succinyl-L-homoserine  (cytosol)

4. MET_CYSTH, EC 2.5.1.48
   L-Cysteine + O-succinyl-L-homoserine -> H+ + Succinate + cystathionine  (cytosol)
   Genes: Tery_1438 and Tery_4459 and Tery_3688

5. MET_HCYS, EC 4.4.1.8
   cystathionine -> H+ + 2-aminoprop-2-enoate + Homocysteine  (cytosol)
   Genes: Tery_1438 and Tery_4459

6. 2-Aminoprop-2-enoate hydrolysis, EC 4.4.1.8
   H2O + 2-aminoprop-2-enoate + H+ -> Ammonium + Pyruvate  (cytosol)
   Genes: Tery_1438 and Tery_4459

7. 5-Methyltetrahydrofolate:L-homocysteine S-methyltransferase, EC 2.1.1.13, 2.1.1.14
   Homocysteine + 5-Methyltetrahydrofolate -> L-Methionine + Tetrahydrofolate  (cytosol)
   Genes: Tery_1073 or Tery_2492

8. 2-Iminopropanoate hydrolysis, EC 4.4.1.8
   H2O + 2-iminopropanoate + H+ -> Ammonium + Pyruvate  (cytosol)
   Genes: Tery_1438 and Tery_4459

Genes: Tery_2096, Tery_1438, Tery_4459, Tery_3688, Tery_1073, Tery_2492, Tery_4305

Subsystem: Methionine Metabolism